gel_base_model (margu2/iGEL604-GEM): Propanoate metabolism
Organism: an organism or community that the file does not name
32 reactions and 41 genes.

1. Succinate:CoA ligase (ADP-forming) (R00405), EC 6.2.1.5
   ATP + CoA + Succinate <-> ADP + Orthophosphate + Succinyl-CoA  (system)
   Genes: IB49_16275 or IB49_16270
   Note: Included by getKEGGModelForOrganism (using HMMs)

2. (R)-Methylmalonyl-CoA CoA-carbonylmutase (R00833), EC 5.4.99.2
   (R)-Methylmalonyl-CoA <-> Succinyl-CoA  (system)
   Genes: IB49_03630
   Note: Included by getKEGGModelForOrganism (using HMMs)

3. propanoyl-CoA:oxaloacetate C-propanoyltransferase (thioester-hydrolysing, 1-carboxyethyl-forming); (R00931), EC 2.3.3.5
   CoA + 2-Methylcitrate <-> H2O + Oxaloacetate + Propanoyl-CoA  (system)
   Genes: IB49_05565
   Note: Included by getKEGGModelForOrganism (using HMMs)

4. propanoyl-CoA:NADP+ 2-oxidoreductase; (R00919), EC 1.3.1.84, 1.3.1.-
   NADP+ + Propanoyl-CoA <-> NADPH + H+ + Propenoyl-CoA  (system)
   Genes: IB49_17530
   Note: Included by getKEGGModelForOrganism (using HMMs)

5. 3-Hydroxypropionyl-CoA hydro-lyase (R03045), EC 4.2.1.17, 4.2.1.116, 4.2.1.-
   3-Hydroxypropionyl-CoA <-> H2O + Propenoyl-CoA  (system)
   Genes: IB49_09530 or IB49_18375 or IB49_05315
   Note: Included by getKEGGModelForOrganism (using HMMs)

6. propanoyl-CoA:electron-transfer flavoprotein 2,3-oxidoreductase (R04432), EC 1.3.8.1
   Propanoyl-CoA + Electron-transferring flavoprotein <-> Propenoyl-CoA + Reduced electron-transferring flavoprotein  (system)
   Genes: IB49_09520
   Note: Included by getKEGGModelForOrganism (using HMMs)

7. propanoyl-CoA:NAD+ oxidoreductase (R10161), EC 1.3.1.95
   NAD+ + Propanoyl-CoA <-> NADH + H+ + Propenoyl-CoA  (system)
   Genes: IB49_09520
   Note: Included by getKEGGModelForOrganism (using HMMs)

8. propanoyl-CoA:phosphate propanoyltransferase (R00921), EC 2.3.1.8, 2.3.1.222
   Orthophosphate + Propanoyl-CoA <-> CoA + Propanoyl phosphate  (system)
   Genes: IB49_09645 or IB49_15075
   Note: Included by getKEGGModelForOrganism (using HMMs)

9. ATP:propanoate phosphotransferase (R01353), EC 2.7.2.1, 2.7.2.15
   ATP + Propanoate <-> ADP + Propanoyl phosphate  (system)
   Genes: IB49_05785
   Note: Included by getKEGGModelForOrganism (using HMMs)

10. (S)-Methylmalonate semialdehyde:NAD+ oxidoreductase (CoA-propanoylating) (R00935), EC 1.2.1.27
   NAD+ + CoA + (S)-Methylmalonate semialdehyde <-> NADH + CO2 + H+ + Propanoyl-CoA  (system)
   Genes: IB49_01755
   Note: Included by getKEGGModelForOrganism (using HMMs)

11. propanoyl-CoA:carbon-dioxide ligase (ADP-forming) (R01859), EC 6.4.1.3
   ATP + Propanoyl-CoA + HCO3- <-> ADP + Orthophosphate + (S)-Methylmalonyl-CoA  (system)
   Genes: IB49_18380 or IB49_18360 or IB49_03790 or IB49_03530
   Note: Included by getKEGGModelForOrganism (using HMMs)

12. Methylmalonyl-CoA epimerase (R02765), EC 5.1.99.1
   (R)-Methylmalonyl-CoA <-> (S)-Methylmalonyl-CoA  (system)
   Genes: IB49_03535
   Note: Included by getKEGGModelForOrganism (using HMMs)

13. propanoyl-CoA:enzyme N6-(dihydrolipoyl)lysine S-propanoyltransferase (R10998), EC 2.3.1.168
   Propanoyl-CoA + Enzyme N6-(dihydrolipoyl)lysine <-> CoA + Enzyme N6-(S-propyldihydrolipoyl)lysine  (system)
   Genes: IB49_15575
   Note: Included by getKEGGModelForOrganism (using HMMs)

14. R10997, EC 1.2.4.4
   Enzyme N6-(lipoyl)lysine + 2-(alpha-Hydroxypropyl)thiamine diphosphate <-> Thiamin diphosphate + Enzyme N6-(S-propyldihydrolipoyl)lysine  (system)
   Genes: IB49_08605 or IB49_08600 or IB49_03675
   Note: Included by getKEGGModelForOrganism (using HMMs)

15. R10996, EC 1.2.4.4
   Thiamin diphosphate + 2-Oxobutanoate <-> CO2 + 2-(alpha-Hydroxypropyl)thiamine diphosphate  (system)
   Genes: IB49_08605 or IB49_08600 or IB49_03675
   Note: Included by getKEGGModelForOrganism (using HMMs)

16. 2-hydroxybutyrate:NAD+ oxidoreductase (R01000), EC 1.1.1.27
   NAD+ + 2-Hydroxybutanoic acid <-> NADH + H+ + 2-Oxobutanoate  (system)
   Genes: IB49_12995
   Note: Included by getKEGGModelForOrganism (using HMMs)

17. glycerone-phosphate phosphate-lyase (methylglyoxal-forming) (R01016), EC 4.2.3.3
   Glycerone phosphate <-> Orthophosphate + Methylglyoxal  (system)
   Genes: IB49_02685
   Note: Included by getKEGGModelForOrganism (using HMMs)

18. (S)-lactaldehyde:NADP+ oxidoreductase (R02260), EC 1.1.1.283, 1.2.1.49
   NADP+ + (S)-Lactaldehyde <-> NADPH + H+ + Methylglyoxal  (system)
   Genes: IB49_13225
   Note: Included by getKEGGModelForOrganism (using HMMs)

19. aldose reductase (methylglyoxal) (R02528), EC 1.1.1.-
   NADPH + H+ + Methylglyoxal <-> NADP+ + Hydroxyacetone  (system)
   Genes: IB49_06615
   Note: Included by getKEGGModelForOrganism (using HMMs)

20. hydroxyacetone:NAD+ 1-oxidoreductase (R10718), EC 1.1.1.-
   NADH + H+ + Methylglyoxal <-> NAD+ + Hydroxyacetone  (system)
   Genes: IB49_01780
   Note: Included by getKEGGModelForOrganism (using HMMs)

21. Propane-1,2-diol:NAD+ oxidoreductase (R02257), EC 1.1.1.77
   NAD+ + Propane-1,2-diol <-> NADH + H+ + (S)-Lactaldehyde  (system)
   Genes: IB49_13915
   Note: Included by getKEGGModelForOrganism (using HMMs)

22. Propane-1,3-diol:NAD+ 1-oxidoreductase (R02377), EC 1.1.1.202
   NAD+ + Propane-1-ol <-> NADH + H+ + Propanal  (system)
   Genes: IB49_13915 or IB49_02205
   Note: Included by getKEGGModelForOrganism (using HMMs)

23. enzyme N6-(dihydrolipoyl)lysine:NAD+ oxidoreductase (R07618), EC 1.8.1.4
   NAD+ + Enzyme N6-(dihydrolipoyl)lysine <-> NADH + H+ + Enzyme N6-(lipoyl)lysine  (system)
   Genes: IB49_15580
   Note: Included by getKEGGModelForOrganism (using HMMs)

24. propan-2-ol:NAD+ oxidoreductase (R10703), EC 1.1.1.-
   NAD+ + Propan-2-ol <-> NADH + H+ + Acetone  (system)
   Genes: IB49_08390
   Note: Included by getKEGGModelForOrganism (using HMMs)

25. (2S,3S)-2-hydroxybutane-1,2,3-tricarboxylate hydro-lyase (2-methyl-trans-aconitate forming) (R11263), EC 4.2.1.117
   2-Methylcitrate <-> H2O + 2-Methyl-trans-aconitate  (system)
   Genes: IB49_16985
   Note: Included by getKEGGModelForOrganism (using HMMs)

26. acetyl-CoA:acetyl-CoA C-acetyltransferase (R00238), EC 2.3.1.9, 2.3.1.16
   2 Acetyl-CoA <-> CoA + Acetoacetyl-CoA  (system)
   Genes: IB49_09535 or IB49_01860 or IB49_07135
   Note: Included by getKEGGModelForOrganism (using HMMs)

27. acetoacetyl-CoA:acetate CoA-transferase (R01359), EC 2.8.3.8
   Acetate + Acetoacetyl-CoA <-> Acetyl-CoA + Acetoacetate  (system)
   Genes: IB49_01875
   Note: Included by getKEGGModelForOrganism (using HMMs)

28. 3-Oxopropanoate:NAD+ oxidoreductase (decarboxylating, CoA-acetylating) (R00705), EC 1.2.1.18, 1.2.1.27
   NAD+ + CoA + 3-Oxopropanoate <-> NADH + CO2 + Acetyl-CoA + H+  (system)
   Genes: IB49_01755
   Note: Included by getKEGGModelForOrganism (using HMMs)

29. 3-Oxopropanoate:NADP+ oxidoreductase (decarboxylating, CoA-acetylating) (R00706), EC 1.2.1.18
   NADP+ + CoA + 3-Oxopropanoate <-> NADPH + CO2 + Acetyl-CoA + H+  (system)
   Genes: IB49_01755
   Note: Included by getKEGGModelForOrganism (using HMMs)

30. acetyl-CoA:carbon-dioxide ligase (ADP-forming) (R00742), EC 6.4.1.2
   ATP + Acetyl-CoA + HCO3- <-> ADP + Orthophosphate + Malonyl-CoA  (system)
   Genes: IB49_18360 or IB49_03790 or IB49_05590 or IB49_05595 or IB49_03530 or IB49_03795
   Note: Included by getKEGGModelForOrganism (using HMMs)

31. L-Alanine:3-oxopropanoate aminotransferase (R00907), EC 2.6.1.18
   L-Alanine + 3-Oxopropanoate <-> Pyruvate + beta-Alanine  (system)
   Genes: IB49_17520
   Note: Included by getKEGGModelForOrganism (using HMMs)

32. beta-alanine:2-oxoglutarate aminotransferase (R00908), EC 2.6.1.19, 2.6.1.55
   2-Oxoglutarate + beta-Alanine <-> L-Glutamate + 3-Oxopropanoate  (system)
   Genes: IB49_11235 or IB49_17520
   Note: Included by getKEGGModelForOrganism (using HMMs)